Transport, extracellular in Brevibacillus brevis NBRC 100599
Subsystem of KBase model GCF_000010165.1, a genome-scale metabolic model of Brevibacillus brevis NBRC 100599. It holds 4 reactions and 4 genes.
The model file names no subsystems; reactions are grouped by the subsystem or pathway that their identifiers have in BiGG, VMH, KEGG or MetaCyc, so a group may be only a fragment of its pathway.

- Ca2+ [cytosol] + H+ [extracellular space] <-> Ca2+ [extracellular space] + H+ [cytosol]. calcium transport in/out via proton antiporter (EC 2.A.19.-.-), encoded by BBR47_RS11560.
- H+ [extracellular space] + L-Lactate [extracellular space] <-> H+ [cytosol] + L-Lactate [cytosol]. L-lactate reversible transport via proton symport, encoded by BBR47_RS15430.
- L-Lysine [extracellular space] + H+ [extracellular space] <-> L-Lysine [cytosol] + H+ [cytosol]. L-lysine reversible transport via proton symport, encoded by BBR47_RS05960.
- Phosphate [extracellular space] + 3 Na+ [extracellular space] <-> Phosphate [cytosol] + 3 Na+ [cytosol]. phosphate transport in/out via three Na+ symporter (EC 2.A.58.-.-), encoded by BBR47_RS10485.

Genes: BBR47_RS11560, BBR47_RS15430, BBR47_RS05960, BBR47_RS10485